One subsystem of KBase model GCF_000165715.2, a genome-scale metabolic model of Rubinisphaera brasiliensis DSM 5305: 45 reactions and 36 genes.
The model file names no subsystems; reactions are grouped by the subsystem or pathway that their identifiers have in BiGG, VMH, KEGG or MetaCyc, so a group may be only a fragment of its pathway.

1. inosine:phosphate alpha-D-ribosyltransferase, EC 2.4.2.1, 2.4.2.15
   Phosphate + Inosine <=> HYXN + Ribose 1-phosphate  (cytosol)
   Genes: PLABR_RS00310 and PLABR_RS18275
   KEGG R01863

2. IMP:diphosphate phospho-D-ribosyltransferase, EC 2.4.2.8
   PRPP + HYXN => PPi + H+ + IMP  (cytosol)
   Genes: PLABR_RS20305
   KEGG R01132

3. IMP:L-aspartate ligase (GDP-forming), EC 6.3.4.4
   GTP + L-Aspartate + IMP => Phosphate + GDP + 2 H+ + Adenylosuccinate  (cytosol)
   Genes: PLABR_RS10980
   KEGG R01135

4. N6-(1,2-dicarboxyethyl)AMP AMP-lyase (fumarate-forming), EC 4.3.2.2
   Adenylosuccinate <=> AMP + Fumarate  (cytosol)
   Genes: PLABR_RS23360
   KEGG R01083

5. 1-(5'-Phosphoribosyl)-5-amino-4-(N-succinocarboxamide)-imidazole AMP-lyase, EC 4.3.2.2
   SAICAR <=> H+ + Fumarate + AICAR  (cytosol)
   Genes: PLABR_RS23360
   KEGG R04559

6. 10-Formyltetrahydrofolate:5'-phosphoribosyl-5-amino-4-imidazolecarboxamide formyltransferase, EC 2.1.2.3
   10-Formyltetrahydrofolate + AICAR <=> Tetrahydrofolate + FAICAR  (cytosol)
   Genes: PLABR_RS07020
   KEGG R04560

7. 10-Formyltetrahydrofolate:5'-phosphoribosylglycinamide formyltransferase, EC 2.1.2.2
   10-Formyltetrahydrofolate + GAR <=> H+ + Tetrahydrofolate + N-Formyl-GAR  (cytosol)
   Genes: PLABR_RS10195
   KEGG R04325

8. 5'-Phosphoribosylformylglycinamide:L-glutamine amido-ligase (ADP-forming), EC 6.3.5.3
   H2O + ATP + L-Glutamine + N-Formyl-GAR => ADP + Phosphate + L-Glutamate + H+ + 5'-Phosphoribosylformylglycinamidine  (cytosol)
   Genes: PLABR_RS19865 and PLABR_RS02055
   KEGG R04463

9. 2-(Formamido)-N1-(5-phosphoribosyl)acetamidine cyclo-ligase (ADP-forming), EC 6.3.3.1
   ATP + 5'-Phosphoribosylformylglycinamidine <=> ADP + Phosphate + H+ + AIR  (cytosol)
   Genes: PLABR_RS14835
   KEGG R04208

10. IMP 1,2-hydrolase (decyclizing), EC 2.1.2.3, 3.5.4.10
   H2O + IMP <=> FAICAR  (cytosol)
   Genes: PLABR_RS07020
   KEGG R01127

11. IMP:NAD+ oxidoreductase, EC 1.1.1.205
   H2O + NAD + IMP <=> NADH + H+ + XMP  (cytosol)
   Genes: PLABR_RS11715
   KEGG R01130

12. Xanthosine-5'-phosphate:L-glutamine amido-ligase (AMP-forming), EC 6.3.5.2
   H2O + ATP + L-Glutamine + XMP => PPi + AMP + L-Glutamate + 3 H+ + GMP  (cytosol)
   Genes: PLABR_RS22460 and PLABR_RS17245 and PLABR_RS13140
   KEGG R01231

13. ATP:GMP phosphotransferase, EC 2.7.4.8
   ATP + H+ + GMP <=> ADP + GDP  (cytosol)
   Genes: PLABR_RS21855
   KEGG R00332

14. Inosine ribohydrolase, EC 3.2.2.1, 3.2.2.2, 3.2.2.8
   H2O + Inosine <=> D-Ribose + HYXN  (cytosol)
   Genes: PLABR_RS15915 and PLABR_RS00100 and PLABR_RS15885 and PLABR_RS15890 and PLABR_RS15920
   KEGG R01770

15. Adenosine ribohydrolase, EC 3.2.2.1, 3.2.2.7, 3.2.2.8
   H2O + Adenosine <=> D-Ribose + Adenine  (cytosol)
   Genes: PLABR_RS15915 and PLABR_RS00100 and PLABR_RS15885 and PLABR_RS15890 and PLABR_RS15920
   KEGG R01245

16. Xanthosine ribohydrolase, EC 3.2.2.1, 3.2.2.8
   H2O + Xanthosine <=> D-Ribose + XAN  (cytosol)
   Genes: PLABR_RS15915 and PLABR_RS00100 and PLABR_RS15885 and PLABR_RS15890 and PLABR_RS15920
   KEGG R02143

17. Guanosine ribohydrolase, EC 3.2.2.1, 3.2.2.8
   H2O + Guanosine <=> D-Ribose + Guanine  (cytosol)
   Genes: PLABR_RS15915 and PLABR_RS00100 and PLABR_RS15885 and PLABR_RS15890 and PLABR_RS15920
   KEGG R01677

18. guanosine:phosphate alpha-D-ribosyltransferase, EC 2.4.2.1, 2.4.2.15
   Phosphate + Guanosine <=> Guanine + Ribose 1-phosphate  (cytosol)
   Genes: PLABR_RS00310 and PLABR_RS18275
   KEGG R02147

19. GMP:diphosphate 5-phospho-alpha-D-ribosyltransferase, EC 2.4.2.22, 2.4.2.7, 2.4.2.8
   PRPP + Guanine => PPi + H+ + GMP  (cytosol)
   Genes: PLABR_RS20305
   KEGG R01229

20. Deoxyguanosine:orthophosphate ribosyltransferase, EC 2.4.2.1, 2.4.2.4
   Phosphate + Deoxyguanosine <=> Guanine + deoxyribose-1-phosphate  (cytosol)
   Genes: PLABR_RS00310 and PLABR_RS18275
   KEGG R01969

21. Deoxyadenosine:orthophosphate ribosyltransferase, EC 2.4.2.1
   Phosphate + Deoxyadenosine <=> Adenine + deoxyribose-1-phosphate  (cytosol)
   Genes: PLABR_RS00310 and PLABR_RS18275
   KEGG R02557

22. AMP:diphosphate phospho-D-ribosyltransferase, EC 2.4.2.7, 2.4.2.8
   PRPP + Adenine => PPi + AMP + H+  (cytosol)
   Genes: PLABR_RS00715
   KEGG R00190

23. Adenosine:phosphate alpha-D-ribosyltransferase, EC 2.4.2.1
   Phosphate + Adenosine <=> Adenine + Ribose 1-phosphate  (cytosol)
   Genes: PLABR_RS00310 and PLABR_RS18275
   KEGG R01561

24. Xanthosine:orthophosphate ribosyltransferase, EC 2.4.2.-, 2.4.2.1
   Phosphate + Xanthosine <=> XAN + Ribose 1-phosphate  (cytosol)
   Genes: PLABR_RS00310 and PLABR_RS18275
   KEGG R02297

25. XMP:pyrophosphate phosphoribosyltransferase, EC 2.4.2.22, 2.4.2.8
   PRPP + XAN => PPi + H+ + XMP  (cytosol)
   Genes: PLABR_RS20305
   KEGG R02142

26. Deoxyinosine:orthophosphate ribosyltransferase, EC 2.4.2.1, 2.4.2.4
   Phosphate + Deoxyinosine <=> HYXN + deoxyribose-1-phosphate  (cytosol)
   Genes: PLABR_RS00310 and PLABR_RS18275
   KEGG R02748

27. ATP:adenylylsulfate 3'-phosphotransferase, EC 2.7.1.25
   ATP + APS <=> ADP + 3-phosphoadenylylsulfate + H+  (cytosol)
   Genes: PLABR_RS23200
   KEGG R00509

28. ATP:AMP phosphotransferase, EC 2.7.4.3
   ATP + AMP + H+ <=> 2 ADP  (cytosol)
   Genes: PLABR_RS18450
   KEGG R00127

29. 1-(5-Phospho-D-ribosyl)-5-amino-4-imidazolecarboxylate carboxy-lyase, EC 4.1.1.21
   H+ + 5'-Phosphoribosyl-4-carboxy-5-aminoimidazole => CO2 + AIR  (cytosol)
   Genes: (PLABR_RS09090 and PLABR_RS09095) or PLABR_RS09090 or PLABR_RS09095
   KEGG R04209

30. rxn04457
   5-Hydroxy-2-oxo-4-ureido-2,5-dihydro-1H-imidazole-5-carboxylate => CO2 + (R)-Allantoin  (cytosol)
   KEGG R06605

31. 5-phosphoribosylamine:diphosphate phospho-alpha-D-ribosyltransferase (glutamate-amidating), EC 2.4.2.14
   H2O + L-Glutamine + PRPP => PPi + L-Glutamate + H+ + 5-Phosphoribosylamine  (cytosol)
   Genes: PLABR_RS22530
   KEGG R01072

32. 5-Phospho-D-ribosylamine:glycine ligase (ADP-forming), EC 6.3.4.13
   ATP + Glycine + 5-Phosphoribosylamine => ADP + Phosphate + H+ + GAR  (cytosol)
   Genes: PLABR_RS14095
   KEGG R04144

33. ATP:GDP phosphotransferase, EC 2.7.4.6
   ATP + GDP <=> ADP + GTP  (cytosol)
   Genes: PLABR_RS13410
   KEGG R00330

34. ATP:(d)GMP phosphotransferase, EC 2.7.4.12, 2.7.4.8
   ATP + H+ + dGMP <=> ADP + dGDP  (cytosol)
   Genes: PLABR_RS21855
   KEGG R02090

35. ATP:dGDP phosphotransferase, EC 2.7.4.6
   ATP + dGDP <=> ADP + dGTP  (cytosol)
   Genes: PLABR_RS13410
   KEGG R01857

36. dGTP triphosphohydrolase, EC 3.1.5.1
   H2O + dGTP <=> Deoxyguanosine + Triphosphate  (cytosol)
   Genes: PLABR_RS12455 and PLABR_RS14750
   KEGG R01856

37. 1-(5-Phosphoribosyl)-5-amino-4-carboxyimidazole:L-aspartate ligase (ADP-forming), EC 6.3.2.6
   ATP + L-Aspartate + 5'-Phosphoribosyl-4-carboxy-5-aminoimidazole => ADP + Phosphate + H+ + SAICAR  (cytosol)
   Genes: PLABR_RS06280
   KEGG R04591

38. ATP:IDP phosphotransferase, EC 2.7.4.6
   ATP + IDP <=> ADP + ITP  (cytosol)
   Genes: PLABR_RS13410
   KEGG R00722

39. ADPribose ribophosphohydrolase, EC 3.6.1.-, 3.6.1.13, 3.6.1.21
   H2O + ADPribose => AMP + 2 H+ + ribose-5-phosphate  (cytosol)
   Genes: PLABR_RS08275
   KEGG R01054_C00117xC03736

40. 2'-Deoxyadenosine 5'-diphosphate:oxidized-thioredoxin 2'-oxidoreductase, EC 1.17.4.1
   ADP + trdrd => H2O + dADP + trdox  (cytosol)
   Genes: PLABR_RS21750 or PLABR_RS21740
   KEGG R02017

41. ATP:dAMP phosphotransferase, EC 2.7.4.11, 2.7.4.3
   ATP + H+ + dAMP <=> ADP + dADP  (cytosol)
   Genes: PLABR_RS18450
   KEGG R01547

42. ATP:dADP phosphotransferase, EC 2.7.4.6
   ATP + dADP <=> ADP + dATP  (cytosol)
   Genes: PLABR_RS13410
   KEGG R01137

43. ATP diphosphate-lyase (cyclizing; 3',5'-cyclic-AMP-forming), EC 4.6.1.1
   ATP => PPi + H+ + cAMP  (cytosol)
   Genes: (PLABR_RS17075 and PLABR_RS12795) or (PLABR_RS17075 and PLABR_RS12795)
   KEGG R00089

44. 2'-Deoxyguanosine 5'-diphosphate:oxidized-thioredoxin 2'-oxidoreductase, EC 1.17.4.1
   GDP + trdrd => H2O + dGDP + trdox  (cytosol)
   Genes: PLABR_RS21750 or PLABR_RS21740
   KEGG R02019

45. 3'-phosphoadenylyl-sulfate sulfohydrolase, EC 3.6.1.9, 3.6.2.2
   Adenosine 3-5-bisphosphate + Sulfate + 2 H+ => H2O + 3-phosphoadenylylsulfate  (cytosol)
   KEGG R00507

Genes: PLABR_RS20305, PLABR_RS00310, PLABR_RS18275, PLABR_RS23360, PLABR_RS23200, PLABR_RS18450, PLABR_RS09090, PLABR_RS09095, PLABR_RS22460, PLABR_RS17245, PLABR_RS13140, PLABR_RS15915, PLABR_RS00100, PLABR_RS15885, PLABR_RS15890, PLABR_RS15920, PLABR_RS00715, PLABR_RS22530, PLABR_RS13410, PLABR_RS10980, PLABR_RS12455, PLABR_RS14750, PLABR_RS21855, PLABR_RS06280, PLABR_RS07020, PLABR_RS08275, PLABR_RS14095, PLABR_RS21750, PLABR_RS21740, PLABR_RS17075, PLABR_RS12795, PLABR_RS14835, PLABR_RS11715, PLABR_RS19865, PLABR_RS02055, PLABR_RS10195

Subsystem: Purine metabolism